Cholesterol metabolism in Bifidobacterium breve JCM 7019
Subsystem of AGORA2 Bifidobacterium breve JCM 7019, a genome-scale metabolic model of Bifidobacterium breve JCM 7019, version 2.01. It holds 3 reactions and 1 gene.

1. Dimethylallyltranstransferase (DMATT), EC 2.5.1.1
   Dimethylallyl diphosphate + Isopentenyl diphosphate => Geranyl diphosphate + Diphosphate  (cytosol)
   Genes: B7019_RS06385 and unknown genes

2. Geranyltranstransferase (GRTT), EC 2.5.1.10
   Geranyl diphosphate + Isopentenyl diphosphate => Farnesyl diphosphate + Diphosphate  (cytosol)
   Genes: unknown genes and B7019_RS06385 and unknown gene

3. Farnesyltranstransferase (FRTT), EC 2.5.1.29
   Farnesyl diphosphate + Isopentenyl diphosphate => 2-trans,6-trans,10-trans-geranylgeranyl diphosphate(3-) + Diphosphate  (cytosol)
   Genes: B7019_RS06385